AGORA2 Mycobacterium abscessus 4S 0116 S: Glyoxylate and dicarboxylate metabolism
Organism: Mycobacterium abscessus 4S 0116 S
13 reactions and 16 genes.
Reactions are grouped by the subsystem they have in other AGORA2 strains.

reaction | equation | compartment | EC | gene rule | PMID
Formate Dehydrogenase | Formate + NAD+ → CO2 + NADH | cytoplasm | 1.2.1.2 | HJ99_RS20280 or HJ99_RS00135 or HJ99_RS20285 | -
Glyoxylate synthase, reversible | CoA + H+ + L-malate ⇌ Acetyl-CoA + glyoxylate + H2O | cytoplasm | 2.3.3.9 | 1001724.3.1215_45.peg | -
Glyoxylate Oxidase | glyoxylate + H2O + NAD+ → 2 H+ + NADH + oxalate(2-) | cytoplasm | - | HJ99_RS06615 or HJ99_RS22120 or HJ99_RS00790 or HJ99_RS15305 or HJ99_RS08440 or HJ99_RS00250 or HJ99_RS14745 or HJ99_RS06045 | -
Phosphoglycolate Phosphatase | 2-phosphonatoglycolate(3-) + H2O → glycolate + phosphate | cytoplasm | 3.1.3.18 | HJ99_RS19295 | -
Glycolate oxidase | glycolate + O2 → glyoxylate + Hydrogen peroxide | cytoplasm | 1.1.3.15 | HJ99_RS21240 and unknown gene | -
Glycolate oxidase | glycolate + Ubiquinone-8 → glyoxylate + Ubiquinol-8 | cytoplasm | 1.1.3.15 | unknown genes and HJ99_RS21240 | -
Glycolate oxidase | glycolate + Menaquinone 8 → glyoxylate + Menaquinol 8 | cytoplasm | 1.1.3.15 | unknown gene and HJ99_RS21240 and unknown gene | -
Glycolate oxidase | 2-Demethylmenaquinone 8 + glycolate → 2-Demethylmenaquinol 8 + glyoxylate | cytoplasm | 1.1.3.15 | HJ99_RS21240 and unknown genes | -
(R,R)-tartrate carboxy-lyase (D-glycerate-forming) | H+ + L-tartrate ⇌ CO2 + D-glycerate | cytoplasm | 4.1.1.73 | HJ99_RS06890 and HJ99_RS06890 | -
tartronate semialdehyde reductase, NADP | 2-Hydroxy-3-oxopropanoate + H+ + NADPH ⇌ D-glycerate + NADP+ | cytoplasm | 1.1.1.60 | HJ99_RS22940 | -
tartrate dehydrogenase | NAD+ + L-tartrate ⇌ H+ + NADH + Oxaloglycolate | cytoplasm | 1.1.1.93 | HJ99_RS06890 and HJ99_RS06890 | -
meso-Tartaric acid:NAD+ oxidoreductase | NAD+ + meso-Tartrate ⇌ H+ + NADH + Oxaloglycolate | cytoplasm | 1.1.1.93 | HJ99_RS06890 and HJ99_RS06890 | -
tartronate semialdehyde reductase irreversible | 2-Hydroxy-3-oxopropanoate + H+ + NADH → D-glycerate + NAD+ | cytoplasm | - | HJ99_RS22940 | -

Genes: HJ99_RS20280, HJ99_RS00135, HJ99_RS20285, HJ99_RS06615, HJ99_RS22120, HJ99_RS00790, HJ99_RS15305, HJ99_RS08440, HJ99_RS00250, HJ99_RS14745, HJ99_RS06045, 1001724.3.1215_45.peg, HJ99_RS21240, HJ99_RS19295, HJ99_RS06890, HJ99_RS22940